One subsystem of AGORA2 Citrobacter sp A1, a genome-scale metabolic model of Citrobacter sp A1, version 2.01: 10 reactions and 11 genes.

reaction | equation | compartment | EC | gene rule | PMID
5aizc decarboxylase | 5-amino-1-(5-phospho-D-ribosyl)imidazole-4-carboxylate + H+ => 5-amino-1-(5-phospho-D-ribosyl)imidazole + CO2 | cytosol | 4.1.1.21 | (WYG_RS04235 and WYG_RS04230) or WYG_RS04230 or WYG_RS04235 | -
Adenosine Deaminase | Adenosine + H2O + H+ => Inosine + Ammonium | cytosol | 3.5.4.4 | WYG_RS04590 | -
Purine-Nucleoside Phosphorylase (Inosine) | Inosine + phosphate <=> Hypoxanthine + alpha-D-Ribose 1-phosphate | cytosol | 2.4.2.1, 2.4.2.15 | (WYG_RS12990 or WYG_RS20800) or WYG_RS22855 | -
Purine-Nucleoside Phosphorylase (Deoxyinosine) | Deoxyinosine + phosphate <=> 2-Deoxy-D-ribose 1-phosphate + Hypoxanthine | cytosol | 2.4.2.1, 2.4.2.4 | (WYG_RS20800 or WYG_RS12990) or WYG_RS22855 | -
Purine-Nucleoside Phosphorylase (Deoxyadenosine) | 2-deoxyadenosine + phosphate <=> 2-Deoxy-D-ribose 1-phosphate + Adenine | cytosol | 2.4.2.1 | (WYG_RS12990 or WYG_RS20800) or WYG_RS22855 | -
Purine-Nucleoside Phosphorylase (Deoxyguanosine) | Deoxyguanosine + phosphate <=> 2-Deoxy-D-ribose 1-phosphate + Guanine | cytosol | 2.4.2.1, 2.4.2.4 | (WYG_RS20800 or WYG_RS12990) or WYG_RS22855 | -
Purine-Nucleoside Phosphorylase (Guanosine) | Guanosine + phosphate <=> Guanine + alpha-D-Ribose 1-phosphate | cytosol | 2.4.2.1, 2.4.2.15 | (WYG_RS12990 or WYG_RS20800) or WYG_RS22855 | -
adenosine hydrolase | Adenosine + H2O => Adenine + D-ribose | cytosol | 3.2.2.8 | WYG_RS13195 | -
5-Nucleotidase (IMP) | H2O + IMP => Inosine + phosphate | cytosol | 3.1.3.5, 3.1.3.99 | WYG_RS04095 or WYG_RS08175 | -
Xanthine phosphoribosyltransferase, reversible | Diphosphate + Xanthosine 5-phosphate <=> 5-Phospho-alpha-D-ribose 1-diphosphate + Xanthine | cytosol | 2.4.2.22, 2.4.2.8 | WYG_RS13670 or WYG_RS02275 | -

Subsystem: Purine catabolism